AGORA2 Staphylococcus aureus M0539: Tryptophan metabolism
Organism: Staphylococcus aureus M0539
9 reactions and 14 genes.

reaction | equation | compartment | EC | gene rule | PMID
ACACT1r: Acetyl Coenzyme A C-Acetyltransferase | 2 Acetyl-CoA <=> Acetoacetyl-CoA + CoA | cytosol | 2.3.1.9 | (U1S_RS14285 or U1S_RS15315 or U1S_RS09065) or (U1S_RS14285 or U1S_RS15315) | -
ANS: anthranilate synthase | chorismate + L-glutamine => anthranilate + L-glutamate + H+ + Pyruvate | cytosol | 4.1.3.27 | 1158685.3.2108_1.peg or 1158685.3.2109_2.peg | -
ANPRT: anthranilate phosphoribosyltransferase | anthranilate + 5-Phospho-alpha-D-ribose 1-diphosphate => Diphosphate + N-(5-Phospho-D-ribosyl)anthranilate | cytosol | 2.4.2.18 | 1158685.3.2110_5.peg | -
PRAI: phosphoribosylanthranilate isomerase | N-(5-Phospho-D-ribosyl)anthranilate <=> 1-(2-Carboxyphenylamino)-1-deoxy-D-ribulose 5-phosphate | cytosol | 5.3.1.24 | 1158685.3.2112_6.peg | -
IGPS: indole-3-glycerol-phosphate synthase | 1-(2-Carboxyphenylamino)-1-deoxy-D-ribulose 5-phosphate + H+ => C-(3-Indolyl)-glycerol 3-phosphate + CO2 + H2O | cytosol | 4.1.1.48 | 1158685.3.2111_9.peg | -
TRPS1: tryptophan synthase (indoleglycerol phosphate) | C-(3-Indolyl)-glycerol 3-phosphate + L-serine => Glyceraldehyde 3-phosphate + H2O + L-tryptophan | cytosol | 4.2.1.20 | 1158685.3.2113_11.peg or 1158685.3.2114_10.peg | -
TRPS3r: (1S,2R)-1-C-(indol-3-yl)glycerol 3-phosphate | C-(3-Indolyl)-glycerol 3-phosphate <=> Glyceraldehyde 3-phosphate + Indole | cytosol | 4.2.1.20 | U1S_RS10390 and U1S_RS10395 | -
TRPS2: tryptophan synthase (indole) | Indole + L-serine => H2O + L-tryptophan | cytosol | 4.2.1.122, 4.2.1.20 | U1S_RS10395 and U1S_RS10390 | -
ANS2: anthranilate synthase 2 | chorismate + Ammonium => anthranilate + H2O + H+ + Pyruvate | cytosol | 4.1.3.27 | U1S_RS10365 and U1S_RS10370 | -